# Fluorobenzoate degradation - Acinetobacter sp. C26M
KEGG pathway accz00364
Organism: Acinetobacter sp. C26M
Projected from a reference pathway through KEGG orthologs, so not all of it need apply to this organism.
Only part of this genome's gene assignments is listed here.
Class: Metabolism > Xenobiotics biodegradation and metabolism

Reactions
2-Fluorobenzoate => 2-Fluorocyclohexadiene-cis,cis-1,2-diol-1-carboxylate. 2-Fluorobenzoate + NADH + H+ + Oxygen <=> 2-Fluorocyclohexadiene-cis,cis-1,2-diol-1-carboxylate + NAD+ (R08100, EC 1.14.12.10). Catalysed by benzoate/toluate 1,2-dioxygenase subunit beta: benB (NDN11_04070).
2-Fluorobenzoate => 6-Fluorocyclohexadiene-cis,cis-1,2-diol-1-carboxylate. 2-Fluorobenzoate + NADH + H+ + Oxygen <=> 6-Fluorocyclohexadiene-cis,cis-1,2-diol-1-carboxylate + NAD+ (R08101, EC 1.14.12.10). Catalysed by benzoate/toluate 1,2-dioxygenase subunit beta: benB.
3-Fluorocatechol => 2-Fluoro-cis,cis-muconate. 3-Fluorocatechol + Oxygen <=> 2-Fluoro-cis,cis-muconate (R08114, EC 1.13.11.1). Catalysed by catechol 1,2-dioxygenase: catA (NDN11_05340).
4-Fluorocatechol => 3-Fluoro-cis,cis-muconate. 4-Fluorocatechol + Oxygen <=> 3-Fluoro-cis,cis-muconate (R08115, EC 1.13.11.1). Catalysed by catechol 1,2-dioxygenase: catA.
3-Fluorobenzoate => 3-Fluorocyclohexadiene-cis,cis-1,2-diol-1-carboxylate. 3-Fluorobenzoate + NADH + Oxygen + H+ <=> 3-Fluorocyclohexadiene-cis,cis-1,2-diol-1-carboxylate + NAD+ (R08108, EC 1.14.12.10). Catalysed by benzoate/toluate 1,2-dioxygenase subunit beta: benB.
3-Fluorobenzoate => 5-Fluorocyclohexadiene-cis,cis-1,2-diol-1-carboxylate. 3-Fluorobenzoate + NADH + H+ + Oxygen <=> 5-Fluorocyclohexadiene-cis,cis-1,2-diol-1-carboxylate + NAD+ (R08109, EC 1.14.12.10). Catalysed by benzoate/toluate 1,2-dioxygenase subunit beta: benB.
4-Fluorobenzoate => 4-Fluorocyclohexadiene-cis,cis-1,2-diol-1-carboxylate. 4-Fluorobenzoate + NADH + H+ + Oxygen <=> 4-Fluorocyclohexadiene-cis,cis-1,2-diol-1-carboxylate + NAD+ (R08110, EC 1.14.12.10). Catalysed by benzoate/toluate 1,2-dioxygenase subunit beta: benB.
